Vitamin B6 metabolism in Streptococcus agalactiae GB00614
Subsystem of AGORA2 Streptococcus agalactiae GB00614, a genome-scale metabolic model of Streptococcus agalactiae GB00614, version 2.01. It holds 7 reactions and 7 genes.

reaction | equation | compartment | EC | gene rule | PMID
Erythronate 4-phosphate (4per) dehydrogenase | 4-Phospho-D-erythronate + NAD+ <=> H+ + NADH + 2-Oxo-3-hydroxy-4-phosphobutanoate | cytosol | 1.1.1.290 | 1154924.3.1340_4.peg | -
O-Phospho-4-hydroxy-L-threonine:2-oxoglutarate aminotransferase | L-glutamate + 2-Oxo-3-hydroxy-4-phosphobutanoate <=> 2-Oxoglutarate + O-Phospho-4-hydroxy-L-threonine | cytosol | 2.6.1.52 | 1154924.3.1338.peg | -
4-Hydroxy-L-threonine synthase | H2O + O-Phospho-4-hydroxy-L-threonine => 4-Hydroxy-L-threonine + phosphate | cytosol | 4.2.3.1 | SAG0333_RS114130 or WP_001029125.1 | -
Pyridoxine biosynthesis glutamine amidotransferase | Glyceraldehyde 3-phosphate + L-glutamine + D-ribulose 5-phosphate(2-) => L-glutamate + 3 H2O + H+ + phosphate + Pyridoxal 5-phosphate | cytosol | 2.4.2.- | - | -
Pyridoxamine Kinase | ATP + Pyridoxamine => ADP + H+ + Pyridoxamine 5-phosphate | cytosol | 2.7.1.35 | WP_001220328.1 or SAG0333_RS112105 | -
Pyridoxal Kinase | ATP + Pyridoxal => ADP + H+ + Pyridoxal 5-phosphate | cytosol | 2.7.1.35 | 1154924.3.1479_12.peg | -
Pyridoxine Kinase | ATP + Pyridoxine => ADP + H+ + Pyridoxine 5-phosphate | cytosol | 2.7.1.35 | WP_001220328.1 or SAG0333_RS112105 | -